Lactobacillus delbrueckii subsp. bulgaricus 2038 (Tjmoutinho/Lactobacillus): Folate biosynthesis
Organism: Lactobacillus delbrueckii subsp. bulgaricus 2038
12 reactions and 9 genes.
The model file names no subsystems; reactions are grouped by the subsystem or pathway that their identifiers have in BiGG, VMH, KEGG or MetaCyc, so a group may be only a fragment of its pathway.

- H2O + GTP → Formamidopyrimidine nucleoside triphosphate in the cytosol. GTP 8,9-hydrolase (EC 3.5.4.16), encoded by 353496_._3_._peg_._218 or 353496_._3_._peg_._988.
- H2O + Formamidopyrimidine nucleoside triphosphate ⇌ Formate + H+ + 2,5-Diaminopyrimidine nucleoside triphosphate in the cytosol. formamidopyrimidine nucleoside triphosphate amidohydrolase (EC 3.5.4.16), encoded by 353496_._3_._peg_._218 or 353496_._3_._peg_._988.
- 2,5-Diaminopyrimidine nucleoside triphosphate ⇌ 2,5-Diamino-6-(5'-triphosphoryl-3',4'-trihydroxy-2'-oxopentyl)- amino-4-oxopyrimidine in the cytosol. 2,5-Diaminopyrimidine nucleoside triphosphate mutase (EC 3.5.4.16), encoded by 353496_._3_._peg_._218 or 353496_._3_._peg_._988.
- 2,5-Diamino-6-(5'-triphosphoryl-3',4'-trihydroxy-2'-oxopentyl)- amino-4-oxopyrimidine → H2O + 7,8-Dihydroneopterin 3'-triphosphate in the cytosol. 2-Amino-4-hydroxy-6-(erythro-1,2,3-trihydroxypropyl) dihydropteridine triphosphate hydrolase (EC 3.5.4.16), encoded by 353496_._3_._peg_._218 or 353496_._3_._peg_._988.
- H2O + 7,8-Dihydroneopterin 3'-triphosphate → PPi + 2 H+ + Dihydroneopterin phosphate in the cytosol. Dihydroneopterin triphosphate pyrophosphatase (EC 3.6.1.-, 3.6.1.67), encoded by 353496_._3_._peg_._221.
- H2O + Dihydroneopterin phosphate → Phosphate + Dihydroneopterin in the cytosol. Dihydroneopterin monophosphate dephosphorylase (EC 3.6.1.-), encoded by 353496_._3_._peg_._221.
- Dihydroneopterin ⇌ Glycolaldehyde + 6-hydroxymethyl dihydropterin in the cytosol. 2-amino-4-hydroxy-6-(D-erythro-1,2,3-trihydroxypropyl)-7,8-dihydropteridine glycolaldehyde-lyase (EC 4.1.2.25), encoded by 353496_._3_._peg_._217.
- ATP + 6-hydroxymethyl dihydropterin ⇌ AMP + H+ + 2-Amino-4-hydroxy-6-hydroxymethyl-7-8-dihydropteridinediphosphate in the cytosol. ATP:2-amino-4-hydroxy-6-hydroxymethyl-7,8-dihydropteridine 6'-pyrophosphotransferase (EC 2.7.6.3), encoded by 353496_._3_._peg_._218.
- ABEE + 2-Amino-4-hydroxy-6-hydroxymethyl-7-8-dihydropteridinediphosphate → PPi + H+ + Dihydropteroate in the cytosol. 2-amino-4-hydroxy-6-hydroxymethyl-7,8-dihydropteridine-diphosphate:4-aminobenzoate 2-amino-4-hydroxydihydropteridine-6-methenyltransferase (EC 2.5.1.15), encoded by 353496_._3_._peg_._220 or (353496_._3_._peg_._1441 or 353496_._3_._peg_._1442).
- ABEE + 6-hydroxymethyl dihydropterin ⇌ H2O + Dihydropteroate in the cytosol. 2-amino-4-hydroxy-6-hydroxymethyl-7,8-dihydropteridine:4-aminobenzoate 2-amino-4-hydroxydihydropteridine-6-methenyltransferase (EC 2.5.1.15), encoded by 353496_._3_._peg_._220 or (353496_._3_._peg_._1441 or 353496_._3_._peg_._1442).
- ATP + L-Glutamate + Dihydropteroate → ADP + Phosphate + H+ + Dihydrofolate in the cytosol. 7,8-dihydropteroate:L-glutamate ligase (ADP-forming) (EC 6.3.2.12, 6.3.2.17), encoded by (353496_._3_._peg_._219 or 353496_._3_._peg_._675) and (353496_._3_._peg_._219 or 353496_._3_._peg_._675).
- ATP + L-Glutamate + Tetrahydrofolate → ADP + Phosphate + H+ + THF-L-glutamate in the cytosol. Tetrahydrofolate:L-glutamate gamma-ligase (ADP-forming) (EC 6.3.2.17), encoded by (353496_._3_._peg_._219 or 353496_._3_._peg_._675) and (353496_._3_._peg_._219 or 353496_._3_._peg_._675).

Genes: 353496_._3_._peg_._220, 353496_._3_._peg_._1441, 353496_._3_._peg_._1442, 353496_._3_._peg_._217, 353496_._3_._peg_._221, 353496_._3_._peg_._218, 353496_._3_._peg_._988, 353496_._3_._peg_._219, 353496_._3_._peg_._675